One subsystem of AGORA2 Acinetobacter pittii ANC 4050, a genome-scale metabolic model of Acinetobacter pittii ANC 4050, version 2.01: 38 reactions and 56 genes.

1. 3-hydroxyisobutyryl-CoA hydrolase, EC 3.1.2.4
   (S)-3-Hydroxyisobutyryl-CoA + H2O => 3-hydroxy-2-methylpropanoate + CoA + H+  (cytosol)
   Genes: (F931_RS17495 or F931_RS09660) or (F931_RS09660 or F931_RS17495)

2. 3 hydroxyisobutyrate dehydrogenase, EC 1.1.1.31
   3-hydroxy-2-methylpropanoate + NAD+ => 2-methyl-3-oxopropanoate + H+ + NADH  (cytosol)
   Genes: (WP_016142530.1 or F931_RS17515) or (F931_RS10765 or F931_RS06410 or F931_RS16660 or F931_RS11250 or F931_RS21020) or (F931_RS17515 or WP_016142530.1)

3. methylmalonate-semialdehyde dehydrogenase, EC 1.2.1.27
   2-methyl-3-oxopropanoate + CoA + NAD+ => CO2 + NADH + Propanoyl-CoA  (cytosol)
   Genes: F931_RS17520 or F931_RS08310 or F931_RS07960

4. acyl-CoA dehydrogenase (Isobutiryl-CoA), EC 1.3.8.1
   2 isobutyryl-CoA(4-) + O2 => 2 2-Methylprop-2-enoyl-CoA + 2 H2O  (cytosol)
   Genes: F931_RS08695 or F931_RS17505 or F931_RS10750 or F931_RS06415 or F931_RS05865 or F931_RS13000 or F931_RS10805 or F931_RS09405 or F931_RS05615 or F931_RS20275

5. 2-Methylpropanoyl-coa[c]:(acceptor) 2,3-oxidoreductase, EC 1.3.8.1, 1.3.8.7, 1.3.99.12
   FAD + isobutyryl-CoA(4-) <=> 2-Methylprop-2-enoyl-CoA + FADH2  (cytosol)
   Genes: F931_RS09410

6. L-2-aminohexanedioate:L-cysteine:L-valine ligase (AMP-forming, valine-inverting)
   L-2-aminoadipate(1-) + 3 ATP + L-cysteine + H2O + L-valine <=> 3 AMP + delta(L-2-Aminoadipyl)-L-cysteinyl-D-valine + 3 H+ + 3 Diphosphate  (cytosol)
   Genes: WP_016142750.1

7. dihydroxy-acid dehydratase (2,3-dihydroxy-3-methylbutanoate), EC 4.2.1.9
   (R)-2,3-Dihydroxy-3-methylbutanoate => 3-methyl-2-oxobutanoate + H2O  (cytosol)
   Genes: 1217691.3.2839.peg

8. 3-methyl-2-oxobutanoate synthase, EC 2.3.3.13, 4.1.3.12
   3-Carboxy-3-hydroxy-4-methylpentanoate + CoA + H+ <=> 3-methyl-2-oxobutanoate + Acetyl-CoA + H2O  (cytosol)
   Genes: 1217691.3.2365.peg

9. Valine Transaminase, EC 2.6.1.42, 2.6.1.6
   2-Oxoglutarate + L-valine <=> 3-methyl-2-oxobutanoate + L-glutamate  (cytosol)
   Genes: 1217691.3.3325_18.peg

10. Isoleucine Transaminase, EC 2.6.1.42
   2-Oxoglutarate + L-isoleucine <=> 3-methyl-2-oxopentanoate + L-glutamate  (cytosol)
   Genes: 1217691.3.3325_18.peg

11. 2-oxoisovalerate dehydrogenase (acylating; 3-methyl-2-oxopentanoate), EC 1.2.1.25
   3-methyl-2-oxopentanoate + CoA + NAD+ => 2-methylbutanoyl-CoA(4-) + CO2 + NADH  (cytosol)

12. (S)-2-methylbutanoyl-coa[c]:acceptor 2,3-oxidoreductase, EC 1.3.8.1, 1.3.8.7, 1.3.99.12
   2-methylbutanoyl-CoA(4-) + FAD <=> 2-methylcrotonoyl-CoA(4-) + FADH2  (cytosol)
   Genes: F931_RS09410

13. (S)-2-methylbutanoyl-CoA:oxygen 2,3-oxidoreductase, EC 1.3.8.1
   2 2-methylbutanoyl-CoA(4-) + O2 => 2 2-methylcrotonoyl-CoA(4-) + 2 H2O  (cytosol)
   Genes: (F931_RS07740 or F931_RS20490) or (F931_RS20275 or F931_RS05615 or F931_RS09405 or F931_RS13000 or F931_RS10805 or F931_RS10750 or F931_RS06415 or F931_RS05865 or F931_RS17505 or F931_RS08695)

14. Leucine Transaminase, EC 2.6.1.42, 2.6.1.6, 2.6.1.67
   2-Oxoglutarate + L-leucine <=> 4-methyl-2-oxopentanoate + L-glutamate  (cytosol)
   Genes: 1217691.3.3325_18.peg

15. 2-oxoisovalerate dehydrogenase (acylating; 4-methyl-2-oxopentaoate), EC 1.2.1.25
   4-methyl-2-oxopentanoate + CoA + NAD+ <=> CO2 + Isovaleryl-CoA + NADH  (cytosol)

16. 3-Methylbutanoyl-CoA:(acceptor) 2,3-oxidoreductase, EC 1.3.8.4
   FAD + Isovaleryl-CoA <=> 3-methylbut-2-enoyl-CoA(4-) + FADH2  (cytosol)
   Genes: F931_RS10675

17. Methylcrotonyl-CoA carboxylase, EC 6.4.1.4
   3-methylbut-2-enoyl-CoA(4-) + ATP + Bicarbonate <=> trans-3-methylglutaconyl-CoA(5-) + ADP + H+ + phosphate  (cytosol)
   Genes: F931_RS10690 or (unknown gene and F931_RS10680)

18. (S)-3-Hydroxy-3-methylglutaryl-CoA hydro-lyase, EC 4.2.1.18
   Hydroxymethylglutaryl-CoA <=> trans-3-methylglutaconyl-CoA(5-) + H2O  (cytosol)
   Genes: F931_RS10685 or F931_RS10685

19. (2R,3S)-3-methylmalate:NAD+ oxidoreductase
   D-erythro-3-Methylmalate + NAD+ => 2-Oxobutanoate + CO2 + NADH  (cytosol)
   Genes: 1217691.3.2418.peg

20. (S)-2-Aceto-2-hydroxybutanoate pyruvate-lyase (carboxylating), EC 2.2.1.6
   2-Oxobutanoate + Hydroxy ethyl Thiamin diphosphate <=> (S)-2-Aceto-2-hydroxybutanoate + Thiamine diphosphate  (cytosol)
   Genes: 1217691.3.2297_7.peg or 1217691.3.2298_6.peg

21. (S)-2-Aceto-2-hydroxybutanoate isomerase, EC 1.1.1.86, 5.4.99.3
   (S)-2-Aceto-2-hydroxybutanoate <=> (R)-3-Hydroxy-3-methyl-2-oxopentanoate  (cytosol)
   Genes: (F931_RS15495 or WP_016142212.1) or (WP_016142212.1 or F931_RS15495)

22. (R)-2,3-Dihydroxy-3-methylpentanoate:NADP+ oxidoreductase, EC 1.1.1.86
   (R)-2,3-Dihydroxy-3-methylpentanoate + NADP+ <=> (R)-3-Hydroxy-3-methyl-2-oxopentanoate + H+ + NADPH  (cytosol)
   Genes: (F931_RS15495 or WP_016142212.1) or (WP_016142212.1 or F931_RS15495)

23. ketol-acid reductoisomerase (2-Acetolactate), EC 1.1.1.86
   (S)-2-Aceto-2-hydroxybutanoate + H+ + NADPH <=> (R)-2,3-Dihydroxy-3-methylpentanoate + NADP+  (cytosol)
   Genes: 1217691.3.2296.peg

24. Dihydroxy-acid dehydratase (2,3-dihydroxy-3-methylpentanoate), EC 4.2.1.9
   (R)-2,3-Dihydroxy-3-methylpentanoate => 3-methyl-2-oxopentanoate + H2O  (cytosol)
   Genes: 1217691.3.2839.peg

25. pyruvatethiamin diphosphate acetaldehydetransferase, EC 2.2.1.6
   H+ + Pyruvate + Thiamine diphosphate => CO2 + Hydroxy ethyl Thiamin diphosphate  (cytosol)
   Genes: F931_RS05065 or (F931_RS15505 and (WP_001215920.1 or F931_RS15500)) or F931_RS18895 or F931_RS05065

26. 2-Acetolactate pyruvate-lyase (carboxylating), EC 2.2.1.6
   (S)-2-Acetolactate + Thiamine diphosphate <=> Hydroxy ethyl Thiamin diphosphate + Pyruvate  (cytosol)
   Genes: 1217691.3.2297_7.peg or 1217691.3.2298_6.peg

27. Lipoamide synthase, EC 1.2.4.1
   S-Acetyldihydrolipoamide + Thiamine diphosphate => Hydroxy ethyl Thiamin diphosphate + lipoamide  (cytosol)
   Genes: F931_RS18895

28. 3-isopropylmalate dehydrogenase (EC 1.1.1.85)
   3-Carboxy-2-hydroxy-4-methylpentanoate + NAD+ <=> 3-Carboxy-4-methyl-2-oxopentanoate + H+ + NADH  (cytosol)
   Genes: 1217691.3.2418.peg

29. 2-Oxo-4-methyl-3-carboxypentanoate decarboxylation, EC 1.1.1.85
   3-Carboxy-4-methyl-2-oxopentanoate + H+ => 4-methyl-2-oxopentanoate + CO2  (cytosol)

30. 3-isopropylmalate dehydratase, EC 4.2.1.33
   3-Carboxy-2-hydroxy-4-methylpentanoate <=> 2-Isopropylmaleate + H2O  (cytosol)
   Genes: 1217691.3.2420_16.peg or 1217691.3.2421_15.peg

31. 2-isopropylmalate hydratase, EC 4.2.1.33
   2-Isopropylmaleate + H2O <=> 3-Carboxy-3-hydroxy-4-methylpentanoate  (cytosol)
   Genes: 1217691.3.2420_16.peg or 1217691.3.2421_15.peg

32. ketol-acid reductoisomerase (2,3-dihydroxy-3-methylbutanoate), EC 1.1.1.86
   (R)-2,3-Dihydroxy-3-methylbutanoate + NADP+ <=> (S)-2-Acetolactate + H+ + NADPH  (cytosol)
   Genes: 1217691.3.2296.peg

33. (S)-2-Acetolactate isomerase, EC 5.4.99.3, 1.1.1.86
   (S)-2-Acetolactate <=> 2-Oxo-3-hydroxyisovalerate  (cytosol)
   Genes: 1217691.3.2296.peg

34. ketol-acid reductoisomerase (2,3-dihydroxy-3-methylbutanoate), EC 1.1.1.86
   (R)-2,3-Dihydroxy-3-methylbutanoate + NADP+ <=> 2-Oxo-3-hydroxyisovalerate + H+ + NADPH  (cytosol)
   Genes: 1217691.3.2296.peg

35. 2-Methylacetyl-CoA thiolase, EC 2.3.1.16
   2-methylacetoacetyl-CoA(4-) + CoA => Acetyl-CoA + Propanoyl-CoA  (cytosol)
   Genes: F931_RS06860 or F931_RS21025 or F931_RS16665 or F931_RS21070 or F931_RS09055

36. (2R,3S)-2-methylmalyl-CoA hydro-lyase (2-methylfumaryl-CoA-forming)
   L-erythro-3-Methylmalyl-CoA <=> H2O + H+ + Mesaconyl-CoA  (cytosol)
   Genes: F931_RS13785 or F931_RS15380 or F931_RS16660 or F931_RS04590 or F931_RS10790 or F931_RS17500

37. methylmalonate-semialdehyde dehydrogenase (malonic semialdehyde), EC 1.2.1.27
   CoA + 3-oxopropanoate + NAD+ => Acetyl-CoA + CO2 + NADH  (cytosol)
   Genes: F931_RS17520 or F931_RS07960 or F931_RS08310

38. 3-oxoacid CoA-transferase (Succinyl-CoA: acetoacetate), EC 2.8.3.5
   Acetoacetate + Succinyl-CoA => Acetoacetyl-CoA + Succinate  (cytosol)

Genes: F931_RS15495, WP_016142212.1, F931_RS09410, F931_RS17495, F931_RS09660, 1217691.3.2365.peg, 1217691.3.2297_7.peg, 1217691.3.2298_6.peg, F931_RS05065, F931_RS15505, WP_001215920.1, F931_RS15500, F931_RS18895, F931_RS07740, F931_RS20490, F931_RS20275, F931_RS05615, F931_RS09405, F931_RS13000, F931_RS10805, F931_RS10750, F931_RS06415, F931_RS05865, F931_RS17505, F931_RS08695, F931_RS10675, WP_016142750.1, 1217691.3.2296.peg, 1217691.3.2839.peg, WP_016142530.1, F931_RS17515, F931_RS10765, F931_RS06410, F931_RS16660, F931_RS11250, F931_RS21020, 1217691.3.3325_18.peg, 1217691.3.2418.peg, 1217691.3.2420_16.peg, 1217691.3.2421_15.peg, F931_RS06860, F931_RS21025, F931_RS16665, F931_RS21070, F931_RS09055, F931_RS10690, F931_RS10680, F931_RS10685, F931_RS13785, F931_RS15380, F931_RS04590, F931_RS10790, F931_RS17500, F931_RS17520, F931_RS08310, F931_RS07960

Subsystem: Valine, leucine, and isoleucine metabolism